Nocardia farcinica IFM 10152 SEED model (ModelSEED/ProjectNotebooks): Histidine Biosynthesis
Organism: Nocardia farcinica IFM 10152
9 reactions and 12 genes.

1. L-Histidinol-phosphate phosphohydrolase (rxn02160), EC 3.1.3.15
   H2O + L-histidinol-phosphate → Phosphate + H+ + L-Histidinol  (cytosol)
   Genes: (peg.4316) or (peg.5613)

2. L-Histidinol:NAD+ oxidoreductase (rxn02159), EC 1.1.1.23
   NAD + L-Histidinol ⇌ NADH + H+ + L-Histidinal  (cytosol)
   Genes: peg.1853

3. L-Histidinal:NAD+ oxidoreductase (rxn00863), EC 1.1.1.23
   H2O + NAD + L-Histidinal ⇌ NADH + 2 H+ + L-Histidine  (cytosol)
   Genes: peg.1853

4. 5-Amino-2-oxopentanoate:2-oxoglutarate aminotransferase (rxn02320), EC 2.6.1.9
   2-Oxoglutarate + L-histidinol-phosphate ⇌ L-Glutamate + imidazole acetol-phosphate  (cytosol)
   Genes: (peg.1854 and peg.299) or (peg.1854 and peg.5307)

5. 1-(5-Phospho-D-ribosyl)-ATP:pyrophosphate phosphoribosyl-transferase (rxn00789), EC 2.4.2.17
   ATP + PRPP → PPi + Phosphoribosyl-ATP  (cytosol)
   Genes: peg.3118

6. Phosphoribosyl-ATP pyrophosphohydrolase (rxn02834), EC 3.6.1.31
   H2O + Phosphoribosyl-ATP → PPi + Phosphoribosyl-AMP  (cytosol)
   Genes: peg.1860 and peg.3119

7. 1-(5-phospho-D-ribosyl)-AMP 1,6-hydrolase (rxn02835), EC 3.5.4.19
   H2O + Phosphoribosyl-AMP ⇌ phosphoribosylformiminoaicar-phosphate  (cytosol)
   Genes: peg.1860 and peg.3119

8. Imidazole-glycerol-3-phosphate synthase (rxn03135), EC 2.4.2.-
   L-Glutamine + phosphoribulosylformimino-AICAR-phosphate → L-Glutamate + H+ + D-erythro-imidazol-glycerol-phosphate + AICAR  (cytosol)
   Genes: peg.1856 and peg.1859

9. D-erythro-1-(Imidazol-4-yl)glycerol 3-phosphate hydro-lyase (rxn02473), EC 4.2.1.19
   D-erythro-imidazol-glycerol-phosphate → H2O + imidazole acetol-phosphate  (cytosol)
   Genes: peg.1855

Genes: peg.4316, peg.5613, peg.1853, peg.1860, peg.3119, peg.1855, peg.1854, peg.299, peg.5307, peg.3118, peg.1856, peg.1859